One subsystem of 220927.3 (emmamglass/ProbioticsAndWomensHealth), a genome-scale metabolic model of Mycobacterium saskatchewanense: 6 reactions and 31 genes.
The model file names no subsystems; reactions are grouped by the subsystem or pathway that their identifiers have in BiGG, VMH, KEGG or MetaCyc, so a group may be only a fragment of its pathway.
Gene identifiers with a prefix, such as myv:G155_12075, appear to be sequence matches in KEGG and can belong to other species.

- Cyclohexanone + NADPH + O2 + H+ → 2-Oxepanone + H2O + NADP in the cytosol. Cyclohexanone,Nadph:Oxygen Oxidoreductase (6-Hydroxylating 1,2-Lactonizing) (EC 1.14.13.22), encoded by myv:G155_12075 or mbb:BCG_1454c or pla:Plav_1165 or aci:ACIAD2339 or mfj:MFLOJ_28280 or rha:RHA1_ro09035 or mmi:MMAR_0309.
- 2-Oxepanone + H2O → 6-Hydroxyhexanoate + H+ in the cytosol. epsilon-Caprolactone lactonohydrolase (EC 3.1.1.-, 3.1.1.17), encoded by kphy:AOZ06_24390 or msl:Msil_0649 or age:AA314_00828 or mul:MUL_2832 or mfj:MFLOJ_25420 or nad:NCTC11293_06010 or lmoi:VV02_16325 or pla:Plav_1347 or paut:Pdca_38290 or mid:MIP_04719 or pla:Plav_0870 or lmoi:VV02_08280 or mlv:CVS47_01889 or cfus:CYFUS_004828 or pmob:HG718_09215.
- 2-Hydroxycyclohexan-1-one + NADPH + O2 + H+ → 1-Oxa-2-oxo-3-hydroxycycloheptane + H2O + NADP in the cytosol. rxn04472 (EC 1.14.13.22), encoded by myv:G155_12075 or mbb:BCG_1454c or pla:Plav_1165 or aci:ACIAD2339 or mfj:MFLOJ_28280 or rha:RHA1_ro09035 or mmi:MMAR_0309.
- N-Cyclohexylformamide + H+ ⇌ Cyclohexyl isocyanide + H2O in the cytosol. N-cyclohexylformamide hydro-lyase (EC 4.2.1.103), encoded by src:M271_04400 or tgr:Tgr7_1680 or miz:BAB75_05070 or sqz:FQU76_29230 or cfi:Celf_2196.
- Cyclohexane + NADH + O2 + H+ → Hexalin + H2O + NAD in the cytosol. rxn04754 (EC 1.14.15.-), encoded by mav:MAV_4215 or psim:KR76_00635.
- FADH2 + 5-Carboxy-2-pentenoyl-CoA → Adipyl-CoA + FAD in the cytosol. dicarboxylate acyl-coa dehydrogenase (c6:0) (EC 1.3.99.-), encoded by chy:CHY_1744 or mchi:AN480_08050.

Subsystem: Caprolactam degradation